Geraniol degradation in Lactobacillus acidophilus
Subsystem of Lactobacillus acidophilus strain L-55 (Tjmoutinho/Lactobacillus), a genome-scale metabolic model of Lactobacillus acidophilus. It holds 3 reactions and 1 gene.
The model file names no subsystems; reactions are grouped by the subsystem or pathway that their identifiers have in BiGG, VMH, KEGG or MetaCyc, so a group may be only a fragment of its pathway.

reaction | equation | compartment | EC | gene rule | PMID
rxn07875 | H2O + NAD + Geranial <=> NADH + 2 H+ + Geranic acid | cytosol | 1.2.1.-, 1.2.1.86 | 1579__SBML_DOT8SBML_DOT__peg_._396 | -
rxn07876 | H2O + NAD + (R)-(+)-Citronellal <=> NADH + 2 H+ + Citronellate | cytosol | 1.2.1.- | 1579__SBML_DOT8SBML_DOT__peg_._396 | -
rxn07885 | H2O + NAD + (S)-(-)-Citronellal <=> NADH + 2 H+ + Citronellate | cytosol | 1.2.1.- | 1579__SBML_DOT8SBML_DOT__peg_._396 | -